Gut microbiome atlas model msp_0924: Streptomycin biosynthesis
Organism: Methanobrevibacter smithii 2 (metagenomic species pangenome msp_0924)
7 reactions.
The model file names no subsystems; reactions are grouped by the subsystem or pathway that their identifiers have in BiGG, VMH, KEGG or MetaCyc, so a group may be only a fragment of its pathway.

- ATP + D-Glucose -> ADP + D-glucose-6-phosphate in the cytosol. ATP:D-glucose 6-phosphotransferase (EC 2.7.1.1, 2.7.1.2), no gene assigned.
- D-glucose-6-phosphate <-> Inositol 3-phosphate in the cytosol. 1D-myo-inositol-3-phosphate lyase (isomerizing) (EC 5.5.1.4), no gene assigned.
- NADH + H+ + 2-Inosose -> NAD + L-Inositol in the cytosol. myo-Inositol:NAD+ 2-oxidoreductase (EC 1.1.1.18), no gene assigned.
- Glucose-1-phosphate + TTP <-> PPi + dTDPglucose in the cytosol. dTTP:alpha-D-glucose-1-phosphate thymidylyltransferase (EC 2.7.7.24, 2.7.7.33), no gene assigned.
- dTDPglucose -> H2O + dTDP-4-oxo-6-deoxy-D-glucose in the cytosol. dTDPglucose 4,6-hydro-lyase (EC 4.2.1.46), no gene assigned.
- dTDP-4-oxo-6-deoxy-D-glucose <-> dTDP-4-oxo-L-rhamnose in the cytosol. dTDP-4-dehydro-6-deoxy-D-glucose 3,5-epimerase (EC 5.1.3.13), no gene assigned.
- NADPH + H+ + dTDP-4-oxo-L-rhamnose -> NADP + dTDP-rhamnose in the cytosol. dTDP-6-deoxy-L-mannose:NADP+ 4-oxidoreductase (EC 1.1.1.133), no gene assigned.